Lipoic acid metabolism in Chlamydia trachomatis E/SW3
Subsystem of Path2Models BMID000000142535, a genome-scale metabolic model of Chlamydia trachomatis E/SW3. It holds 4 reactions and 5 genes.
The model assigns no subsystems; reactions are grouped by the KEGG pathway of their KEGG reaction, so a group may be only a fragment of its pathway. Arrows are two-way because the pipeline did not curate directions.

1. octanoyl-[acp]:sulfur sulfurtransferase, EC 2.8.1.8
   2 5'-deoxyadenosine + 2 L-methionine zwitterion + Lipoyl-[acp] <-> 2 S-adenosyl-L-methionine + 2 a sulfur acceptor + octanoyl-[acyl-carrier protein]  (intracellular)
   Genes: ESW3_5681

2. protein N6-(octanoyl)lysine:sulfur sulfurtransferase, EC 2.8.1.8
   2 5'-deoxyadenosine + 2 L-methionine zwitterion + a [lipoyl-carrier protein] N6-lipoyl-L-lysine <-> 2 S-adenosyl-L-methionine + Protein N6-(octanoyl)lysine + 2 a sulfur acceptor  (intracellular)
   Genes: ESW3_5681

3. R07771, EC 2.7.7.63
   AMP + a [lipoyl-carrier protein] N6-lipoyl-L-lysine <-> lipoyl-AMP(1-) + apoprotein  (intracellular)
   Genes: ESW3_2871 or ESW3_5091

4. ATP:lipoate adenylyltransferase, EC 2.7.7.63
   H(+) + lipoate + ATP <-> diphosphate(3-) + lipoyl-AMP(1-)  (intracellular)
   Genes: ESW3_2871 or ESW3_5091 or MetaCyc_GJU4_299_MONOMER or MetaCyc_GJU4_530_MONOMER

Genes: ESW3_5681, ESW3_2871, ESW3_5091, MetaCyc_GJU4_299_MONOMER, MetaCyc_GJU4_530_MONOMER